Cardiolipin Biosynthesis CL(i-16:0/a-17:0/i-20:0/21:0) (PW578797)

Organism: Bos taurus
Category: Metabolic
Propagated by homology from PW375126

Reactions among these elements
1. Dihydroxyacetone phosphate + NADH => Glycerol 3-phosphate + NAD; catalysed by Glycerol-3-phosphate dehydrogenase [NAD(+)], cytoplasmic (GPD1)

Proteins
Glycerol-3-phosphate dehydrogenase [NAD(+)], cytoplasmic (GPD1, Q5EA88); Glycerol-3-phosphate dehydrogenase [NAD(+)], cytoplasmic (GPD1, Q2HJE6); Phosphatidate cytidylyltransferase 2 (CDS2, A0JNC1); CDP-diacylglycerol--glycerol-3-phosphate 3-phosphatidyltransferase, mitochondrial (PGS1, Q2KJ28); Glycerol-3-phosphate acyltransferase; 1-Acyl-sn-glycerol-3-phosphate acyltransferase epsilon; Phosphatidylglycerophosphatase and protein-tyrosine phosphatase 1; Cardiolipin synthase

Genes in the diagram
GPAM, AGPAT4, PTPMT1, CRLS1

Metabolites
Anteisoheptadecanoyl-CoA; CDP-DG(i-16:0/a-17:0); Coenzyme A; Cytidine monophosphate; Cytidine triphosphate; Dihydroxyacetone phosphate; Glycerol 3-phosphate; Hydrogen Ion; Isohexadecanoyl-CoA; NAD; NADH; PG(16:0/16:0); Phosphate; Pyrophosphate; Water

Summary
Cardiolipin (CL) is an important component of the inner mitochondrial membrane where it constitutes about 20% of the total lipid composition. It is essential for the optimal function of numerous enzymes that are involved in mitochondrial energy metabolism (Wikipedia). Cardiolipin biosynthesis occurs mainly in the mitochondria, but there also exists an alternative synthesis route for CDP-diacylglycerol that takes place in the endoplasmic reticulum. This second route may supplement this pathway. All membrane-localized enzymes are coloured dark green in the image. First, dihydroxyacetone phosphate (or glycerone phosphate) from glycolysis is used by the cytosolic enzyme glycerol-3-phosphate dehydrogenase [NAD(+)] to synthesize sn-glycerol 3-phosphate. Second, the mitochondrial outer membrane enzyme glycerol-3-phosphate acyltransferase esterifies an acyl-group to the sn-1 position of sn-glycerol 3-phosphate to form 1-acyl-sn-glycerol 3-phosphate (lysophosphatidic acid or LPA). Third, the enzyme 1-acyl-sn-glycerol-3-phosphate acyltransferase converts LPA into phosphatidic acid (PA or 1,2-diacyl-sn-glycerol 3-phosphate) by esterifying an acyl-group to the sn-2 position of the glycerol backbone. PA is then transferred to the inner mitochondrial membrane to continue cardiolipin synthesis. Fourth, magnesium-dependent phosphatidate cytidylyltransferase catalyzes the conversion of PA into CDP-diacylglycerol. Fifth, CDP-diacylglycerol--glycerol-3-phosphate 3-phosphatidyltransferase synthesizes phosphatidylglycerophosphate (PGP). Sixth, phosphatidylglycerophosphatase and protein-tyrosine phosphatase dephosphorylates PGP to form phosphatidylglycerol (PG). Last, cardiolipin synthase catalyzes the synthesis of cardiolipin by transferring a phosphatidyl group from a second CDP-diacylglycerol to PG. It requires a divalent metal cation cofactor.